Betalain biosynthesis in Mycobacterium bovis (strain BCG / Tokyo 172 / ATCC 35737 / TMC 1019)
Subsystem of Path2Models BMID000000141643, a genome-scale metabolic model of Mycobacterium bovis (strain BCG / Tokyo 172 / ATCC 35737 / TMC 1019). It holds 1 reaction and 2 genes.
The model assigns no subsystems; reactions are grouped by the KEGG pathway of their KEGG reaction, so a group may be only a fragment of its pathway. Arrows are two-way because the pipeline did not curate directions.

- H(+) + S-adenosyl-L-homocysteine + 3-methoxytyramine <-> S-adenosyl-L-methionine + dopamine in the intracellular. S-Adenosyl-L-methionine:catechol O-methyltransferase (EC 2.1.1.6), encoded by JTY_1716 or MetaCyc_GHDN_1738_MONOMER. KEGG R04301.

Genes: JTY_1716, MetaCyc_GHDN_1738_MONOMER